Degradation of aromatic compounds - Staphylococcus aureus RF122
KEGG pathway sab01220
Organism: Staphylococcus aureus RF122 (Prokaryotes > Bacteria > Bacilli > Staphylococcus)
Projected from a reference pathway through KEGG orthologs, so not all of it need apply to this organism.
Class: Pathway map

## Reactions
- Catechol => 2-Hydroxymuconate semialdehyde. Catechol + Oxygen <=> 2-Hydroxymuconate semialdehyde (R00816, EC 1.13.11.2). Catalysed by catechol 2,3-dioxygenase: SAB1058, SAB2396.
- Acetaldehyde => Acetyl-CoA. Acetaldehyde + CoA + NAD+ <=> Acetyl-CoA + NADH + H+ (R00228, EC 1.2.1.10). Catalysed by acetaldehyde dehydrogenase / alcohol dehydrogenase: SAB0089.
- 4-Methylcatechol => 2-Hydroxy-5-methyl-cis,cis-muconic semialdehyde. 4-Methylcatechol + Oxygen <=> 2-Hydroxy-5-methyl-cis,cis-muconic semialdehyde (R05295, EC 1.13.11.2). Catalysed by catechol 2,3-dioxygenase: SAB1058, SAB2396.
- 2,3-Dihydroxytoluene => 2-Hydroxy-6-keto-2,4-heptadienoate. 2,3-Dihydroxytoluene + Oxygen <=> 2-Hydroxy-6-keto-2,4-heptadienoate (R04089, EC 1.13.11.2). Catalysed by catechol 2,3-dioxygenase: SAB1058, SAB2396.
- 3-Vinylcatechol => 2-Hydroxy-6-oxoocta-2,4,7-trienoate. 3-Vinylcatechol + Oxygen <=> 2-Hydroxy-6-oxoocta-2,4,7-trienoate (R05404, EC 1.13.11.2). Catalysed by catechol 2,3-dioxygenase: SAB1058, SAB2396.
- 1-Hydroxymethylnaphthalene => 1-Naphthaldehyde. 1-Hydroxymethylnaphthalene + NAD+ <=> 1-Naphthaldehyde + NADH + H+ (R06917, EC 1.1.1.1). Catalysed by acetaldehyde dehydrogenase / alcohol dehydrogenase: SAB0089; alcohol dehydrogenase, propanol-preferring: adhA (SAB0557).
- (2-Naphthyl)methanol => 2-Naphthaldehyde. (2-Naphthyl)methanol + NAD+ <=> 2-Naphthaldehyde + NADH + H+ (R06927, EC 1.1.1.1). Catalysed by acetaldehyde dehydrogenase / alcohol dehydrogenase: SAB0089; alcohol dehydrogenase, propanol-preferring: adhA.
